De Novo Triacylglycerol Biosynthesis TG(20:0/17:0/i-14:0) (SMP0033719, PW034621)

Organism: Homo sapiens
Category: Metabolic

Summary
A triglyceride (TG, triacylglycerol, TAG, or triacylglyceride) is an ester derived from glycerol and three fatty acids. Triglycerides are the main constituents of body fat in humans and other animals, as well as vegetable fat. They are also present in the blood to enable the bidirectional transference of adipose fat and blood glucose from the liver, and are a major component of human skin oils. (Wikipedia) De novo biosynthesis of triglycerides is also known as the phosphatidic acid pathway, and it is mainly associated with the liver and adipose tissue. All membrane-localized enzymes are coloured dark green in the image. First, dihydroxyacetone phosphate (or glycerone phosphate) from glycolysis is used by the cytosolic enzyme glycerol-3-phosphate dehydrogenase [NAD(+)] to synthesize sn-glycerol 3-phosphate. Second, the mitochondrial outer membrane enzyme glycerol-3-phosphate acyltransferase esterifies an acyl-group to the sn-1 position of sn-glycerol 3-phosphate to form 1-acyl-sn-glycerol 3-phosphate (lysophosphatidic acid or LPA). The next three steps are localized to the endoplasmic reticulum membrane. The enzyme 1-acyl-sn-glycerol-3-phosphate acyltransferase converts LPA into phosphatidic acid (1,2-diacyl-sn-glycerol 3-phosphate) by esterifying an acyl-group to the sn-2 position of the glycerol backbone. Next, magnesium-dependent phosphatidate phosphatase catalyzes the conversion of phosphatidic acid into diacylglycerol. Last, the enzyme diacylglycerol O-acyltransferase synthesizes triacylglycerol from diacylglycerol and a fatty acyl-CoA.

Reactions
1. NADH + Dihydroxyacetone phosphate + Hydrogen Ion => NAD + Glycerol 3-phosphate; catalyst: Glycerol-3-phosphate dehydrogenase [NAD(+)], cytoplasmic (GPD1)
2. Eicosanoyl-CoA + Glycerol 3-phosphate => Coenzyme A + LPA(20:0/0:0); catalyst: Glycerol-3-phosphate acyltransferase 1, mitochondrial (GPAM)
3. LPA(20:0/0:0) + Heptadecanoyl-CoA => Coenzyme A + PA(20:0/17:0); catalyst: 1-acyl-sn-glycerol-3-phosphate acyltransferase alpha (AGPAT1)
4. PA(20:0/17:0) + Water => DG(20:0/17:0/0:0) + Phosphate; catalyst: Phosphatidate phosphatase LPIN1 (LPIN1)
5. DG(20:0/17:0/0:0) + Isotetradecanoyl-CoA => Coenzyme A + TG(20:0/17:0/i-14:0); catalyst: Diacylglycerol O-acyltransferase 1 (DGAT1)

Linked pathways
Glycolysis via Dihydroxyacetone phosphate

Proteins
Glycerol-3-phosphate acyltransferase 1, mitochondrial (GPAM, Q9HCL2); Glycerol-3-phosphate dehydrogenase [NAD(+)], cytoplasmic (GPD1, P21695); 1-acyl-sn-glycerol-3-phosphate acyltransferase alpha (AGPAT1, Q99943); Diacylglycerol O-acyltransferase 1 (DGAT1, O75907); Phosphatidate phosphatase LPIN1 (LPIN1, Q14693)

Metabolites
Coenzyme A; DG(20:0/17:0/0:0); Dihydroxyacetone phosphate; Eicosanoyl-CoA; Glycerol 3-phosphate; Heptadecanoyl-CoA; Hydrogen Ion; Isotetradecanoyl-CoA; LPA(20:0/0:0); NAD; NADH; PA(20:0/17:0); Phosphate; TG(20:0/17:0/i-14:0); Water

References
PMID 18238778, PMID 21873652, PMID 16214399, PMID 8944226, PMID 24549054, PMID 7772607, PMID 14702039, PMID 17974005